# Phosphonate and phosphinate metabolism - Sinorhizobium fredii NGR234
KEGG pathway rhi00440
Organism: Sinorhizobium fredii NGR234 (Prokaryotes > Bacteria > Alphaproteobacteria > Sinorhizobium)
The steps and any description are KEGG's general ones. This genome's genes are matched to them by orthology.
Class: Metabolism > Metabolism of other amino acids

Natural products containing carbon-phosphorous bonds, so-called C-P compounds, are derivatives of phosphonate and phosphinate with substitution of alkyl group for hydrogen of phosphorus-hydrogen bonds. C-P compounds have been found in many organisms, but only protists and bacteria, mostly Actinobacteria, have biosynthetic capacity. A common reaction in the biosynthetic pathway is C-P bond forming reaction from phosphoenolpyruvate (PEP) to phosphonopyruvate (PnPy) catalyzed by PEP phosphomutase. 2-Aminoethylphosphonate (AEP) is the most abundant C-P compound in the natural world. AEP derivatives include phosphonoprotein, phosphonoglycan, and phosphonolipid. Other known C-P compounds are bioactive substances used in medicine (antibiotics) and agriculture (herbicide) such as fosfomycin, FR-33289, rhizocticin, and bialaphos.

Reactions:
- Methylphosphonate => alpha-D-Ribose 1-methylphosphonate 5-triphosphate. ATP + Methylphosphonate <=> alpha-D-Ribose 1-methylphosphonate 5-triphosphate + Adenine (R10185, EC 2.7.8.37). Catalysed by alpha-D-ribose 1-methylphosphonate 5-triphosphate synthase subunit PhnL: phnL (NGR_b21060); alpha-D-ribose 1-methylphosphonate 5-triphosphate synthase subunit PhnI: phnI (NGR_b21030); alpha-D-ribose 1-methylphosphonate 5-triphosphate synthase subunit PhnH: phnH (NGR_b21020); alpha-D-ribose 1-methylphosphonate 5-triphosphate synthase subunit PhnG: phnG (NGR_b21010).
- alpha-D-Ribose 1-methylphosphonate 5-triphosphate => alpha-D-Ribose 1-methylphosphonate 5-phosphate. alpha-D-Ribose 1-methylphosphonate 5-triphosphate + H2O <=> alpha-D-Ribose 1-methylphosphonate 5-phosphate + Diphosphate (R10186, EC 3.6.1.63). Catalysed by alpha-D-ribose 1-methylphosphonate 5-triphosphate diphosphatase: NGR_b13290.
- alpha-D-Ribose 1-methylphosphonate 5-phosphate => Methane + alpha-D-Ribose 1,2-cyclic phosphate 5-phosphate. alpha-D-Ribose 1-methylphosphonate 5-phosphate + S-Adenosyl-L-methionine + Reduced acceptor <=> alpha-D-Ribose 1,2-cyclic phosphate 5-phosphate + Methane + L-Methionine + 5'-Deoxyadenosine + Acceptor (R10204, EC 4.7.1.1). Catalysed by alpha-D-ribose 1-methylphosphonate 5-phosphate C-P lyase: phnJ (NGR_b21040).
- alpha-D-Ribose 1,2-cyclic phosphate 5-phosphate => D-Ribose 1,5-bisphosphate. alpha-D-Ribose 1,2-cyclic phosphate 5-phosphate + H2O <=> D-Ribose 1,5-bisphosphate (R10205, EC 3.1.4.55). Catalysed by phosphoribosyl 1,2-cyclic phosphate phosphodiesterase: NGR_c16020.
